Glycine, serine and threonine metabolism in Microcoleus sp. PCC 7113
Subsystem of Path2Models BMID000000142283, a genome-scale metabolic model of Microcoleus sp. PCC 7113. It holds 21 reactions and 22 genes.
The model assigns no subsystems; reactions are grouped by the KEGG pathway of their KEGG reaction, so a group may be only a fragment of its pathway. Arrows are two-way because the pipeline did not curate directions.

1. ATP:L-aspartate 4-phosphotransferase, EC 2.7.2.4
   ATP + L-aspartate(1-) ⇌ 4-phosphonato-L-aspartic acid(2-) + ADP  (intracellular)
   Genes: Mic7113_1094
   KEGG R00480

2. L-Aspartate-4-semialdehyde:NADP+ oxidoreductase (phosphorylating), EC 1.2.1.11
   H(+) + 4-phosphonato-L-aspartic acid(2-) + NADPH ⇌ L-aspartate 4-semialdehyde + NADP(+) + phosphate  (intracellular)
   Genes: Mic7113_4308
   KEGG R02291

3. L-Homoserine:NAD+ oxidoreductase, EC 1.1.1.3
   H(+) + NADH(2-) + L-aspartate 4-semialdehyde ⇌ L-homoserine zwitterion + NAD(+)  (intracellular)
   Genes: Mic7113_4904
   KEGG R01773

4. ATP:L-homoserine O-phosphotransferase, EC 2.7.1.39
   H(+) + O-phosphonato-L-homoserine(2-) + ADP ⇌ ATP + L-homoserine zwitterion  (intracellular)
   Genes: Mic7113_2779
   KEGG R01771

5. L-homoserine:NADP+ oxidoreductase, EC 1.1.1.3
   H(+) + L-aspartate 4-semialdehyde + NADPH ⇌ L-homoserine zwitterion + NADP(+)  (intracellular)
   Genes: Mic7113_4904
   KEGG R01775

6. 3-Phospho-D-glycerate:NAD+ 2-oxidoreductase, EC 1.1.1.95
   H(+) + NADH(2-) + 3-phospho-hydroxypyruvate ⇌ 3-phospho-D-glycerate + NAD(+)  (intracellular)
   Genes: Mic7113_2635
   KEGG R01513

7. 2-Phospho-D-glycerate 2,3-phosphomutase, EC 5.4.2.1, 5.4.2.4
   3-phospho-D-glycerate ⇌ 2-phospho-D-glycerate  (intracellular)
   Genes: Mic7113_0380 or Mic7113_4374 or Mic7113_5553
   KEGG R01518

8. ATP:(R)-glycerate 3-phosphotransferase, EC 2.7.1.31
   H(+) + 3-phospho-D-glycerate + ADP ⇌ D-glycerate + ATP  (intracellular)
   Genes: Mic7113_5624
   KEGG R01514

9. dihydrolipoylprotein:NAD+ oxidoreductase, EC 1.8.1.4
   H(+) + NADH(2-) + lipoylprotein ⇌ dihydrolipoylprotein + NAD(+)  (intracellular)
   Genes: Mic7113_5694
   KEGG R03815

10. S-aminomethyldihydrolipoylprotein:(6S)-tetrahydrofolate aminomethyltransferase (ammonia-forming), EC 2.1.2.10
   NH4(+) + dihydrolipoylprotein + (6R)-5,10-methylenetetrahydrofolate ⇌ (6S)-5,6,7,8-tetrahydrofolate + S(8)-aminomethyldihydrolipoylprotein  (intracellular)
   Genes: Mic7113_2512 or Mic7113_3867
   KEGG R04125

11. glycine:lipoylprotein oxidoreductase (decarboxylating and acceptor-aminomethylating), EC 1.4.4.2
   CO(2) + S(8)-aminomethyldihydrolipoylprotein ⇌ glycine + lipoylprotein  (intracellular)
   Genes: Mic7113_2905
   KEGG R03425

12. L-Allothreonine acetaldehyde-lyase, EC 4.1.2.48, 4.1.2.49, 4.1.2.5
   glycine + acetaldehyde ⇌ L-allothreonine zwitterion  (intracellular)
   Genes: Mic7113_2972
   KEGG R06171

13. 5,10-Methylenetetrahydrofolate:glycine hydroxymethyltransferase, EC 2.1.2.1
   (6R)-5,10-methylenetetrahydrofolate + H2O + glycine ⇌ L-serine + (6S)-5,6,7,8-tetrahydrofolate  (intracellular)
   Genes: Mic7113_3867 or Mic7113_2512
   KEGG R00945

14. L-serine ammonia-lyase, EC 4.2.1.13, 4.3.1.15, 4.3.1.17, 4.3.1.19
   NH4(+) + pyruvate ⇌ L-serine  (intracellular)
   Genes: Mic7113_4934
   KEGG R00220

15. L-serine hydro-lyase [adding 1-C-(indol-3-yl)glycerol 3-phosphate; L-tryptophan and glyceraldehyde-3-phosphate-forming], EC 4.2.1.20
   H2O + D-glyceraldehyde 3-phosphate + L-tryptophan zwitterion ⇌ L-serine + (1S,2R)-1-C-(indol-3-yl)glycerol 3-phosphate(2-)  (intracellular)
   Genes: Mic7113_0176 or Mic7113_3372
   KEGG R02722

16. L-Serine:glyoxylate aminotransferase, EC 2.6.1.45
   L-serine + glyoxylate ⇌ glycine + 3-hydroxypyruvate  (intracellular)
   Genes: Mic7113_3867
   KEGG R00588

17. L-threonine acetaldehyde-lyase (glycine-forming), EC 4.1.2.48, 4.1.2.5
   glycine + acetaldehyde ⇌ L-threonine zwitterion  (intracellular)
   Genes: Mic7113_2972
   KEGG R00751

18. L-threonine ammonia-lyase (2-oxobutanoate-forming), EC 4.3.1.19
   NH4(+) + 2-oxobutanoate ⇌ L-threonine zwitterion  (intracellular)
   Genes: Mic7113_4934
   KEGG R00996

19. O-phospho-L-homoserine phosphate-lyase (adding water;L-threonine-forming), EC 4.2.3.1, 4.2.99.2
   O-phosphonato-L-homoserine(2-) + H2O ⇌ L-threonine zwitterion + phosphate  (intracellular)
   Genes: Mic7113_4578 or Mic7113_5324
   KEGG R01466

20. 3-Phosphoserine:2-oxoglutarate aminotransferase, EC 2.6.1.52
   2-oxoglutarate + O-phospho-L-serine ⇌ 3-phospho-hydroxypyruvate + L-glutamate  (intracellular)
   Genes: Mic7113_0664
   KEGG R04173

21. Trimethylaminoacetate:L-homosysteine S-methyltransferase, EC 2.1.1.5
   homocysteine zwitterion + betaine ⇌ N,N-dimethylglycine zwitterion + L-methionine zwitterion  (intracellular)
   Genes: Mic7113_2842 or Mic7113_3116
   KEGG R02821